A KEGG organism pathway
Organism: Micropterus salmoides (largemouth bass) (Eukaryotes > Animals > Fishes > other Teleostei) (part 11 of 14)
Genes are placed on KEGG's reference pathway by orthology. The organism may not use every step.

Further reactions
  (GalNAc)2 (GlcA)1 (S)2 <=> DWA-2. G12336 + H2O <=> DWA-2 + N-Acetylgalactosamine 4-sulfate (R07825, EC 3.2.1.35). Catalysed by hyaluronoglucosaminidase: hyal2b, hyal2a, hyal1, 119893097, hyal6, 119894110, hyal4, hyal3, si:dkey-72l14.3, 119917927.
  Molybdoenzyme molybdenum cofactor <=> Thio-molybdenum cofactor. Molybdoenzyme molybdenum cofactor + L-Cysteine + Reduced acceptor + H+ <=> Thio-molybdenum cofactor + L-Alanine + H2O + Acceptor (R11583, EC 2.8.1.9). Catalysed by molybdenum cofactor sulfurtransferase: mocos (119917069).
  Dopamine <=> 3,4-Dihydroxyphenylacetaldehyde. Dopamine + H2O + Oxygen <=> 3,4-Dihydroxyphenylacetaldehyde + Ammonia + Hydrogen peroxide (R04300, EC 1.4.3.21, 1.4.3.4). Catalysed by monoamine oxidase: maoa, si:ch211-127i16.2; primary-amine oxidase: aoc2.
  Dopamine <=> 3-Methoxytyramine. S-Adenosyl-L-methionine + Dopamine <=> S-Adenosyl-L-homocysteine + 3-Methoxytyramine (R04301, EC 2.1.1.6). Catalysed by catechol O-methyltransferase: tomt (119883576), 119886699, 119886780, 119888919, comta (119905549).
  3-Methoxytyramine <=> 3-Methoxy-4-hydroxyphenylacetaldehyde. 3-Methoxytyramine + H2O + Oxygen <=> 3-Methoxy-4-hydroxyphenylacetaldehyde + Hydrogen peroxide + Ammonia (R04890, EC 1.4.3.4). Catalysed by monoamine oxidase: maoa, si:ch211-127i16.2.
  3-Methoxy-4-hydroxyphenylacetaldehyde <=> Homovanillate. 3-Methoxy-4-hydroxyphenylacetaldehyde + NAD+ + H2O <=> Homovanillate + NADH + H+ (R04888, EC 1.2.1.5). Catalysed by aldehyde dehydrogenase (NAD(P)+): aldh3b4, aldh3b1.
  Homovanillate <=> 3,4-Dihydroxyphenylacetate. S-Adenosyl-L-methionine + 3,4-Dihydroxyphenylacetate <=> S-Adenosyl-L-homocysteine + Homovanillate (R03304, EC 2.1.1.6). Catalysed by catechol O-methyltransferase: tomt, 119886699, 119886780, 119888919, comta.
  3-Methoxy-4-hydroxyphenylacetaldehyde <=> Homovanillate. 3-Methoxy-4-hydroxyphenylacetaldehyde + NADP+ + H2O <=> Homovanillate + NADPH + H+ (R04889, EC 1.2.1.5). Catalysed by aldehyde dehydrogenase (NAD(P)+): aldh3b4, aldh3b1.
  gamma-L-Glutamyl-L-cysteine <=> 5-Oxoproline + L-Cysteine (R02743, EC 4.3.2.9). Catalysed by gamma-glutamylcyclotransferase: ggctb (119896837), ggcta (119907115).
  5-Oxoproline <=> L-Glutamate. ATP + 5-Oxoproline + 2 H2O <=> ADP + Orthophosphate + L-Glutamate (R00251, EC 3.5.2.9). Catalysed by 5-oxoprolinase (ATP-hydrolysing): oplah (119908785).
  Propanoate <=> Propanoyl-CoA. ATP + Propanoate + CoA <=> AMP + Diphosphate + Propanoyl-CoA (R00925, EC 6.2.1.1, 6.2.1.17). Catalysed by acetyl-CoA synthetase: 119881838, acss2l, acss2, 119909571, acss1, 119911385; propionyl-CoA synthetase: acss3 (119918035).
  D-Tagatose 6-phosphate <=> D-Tagatose 1,6-bisphosphate. D-Tagatose 6-phosphate + ATP <=> D-Tagatose 1,6-bisphosphate + ADP (R03236, EC 2.7.1.11). Catalysed by 6-phosphofructokinase 1: pfkmb, 119901704, pfkla, pfkma, pfkpa.
  D-Tagatose 6-phosphate <=> D-Tagatose 1,6-bisphosphate. CTP + D-Tagatose 6-phosphate <=> CDP + D-Tagatose 1,6-bisphosphate (R03237, EC 2.7.1.11). Catalysed by 6-phosphofructokinase 1: pfkmb, 119901704, pfkla, pfkma, pfkpa.
  D-Tagatose 6-phosphate <=> D-Tagatose 1,6-bisphosphate. UTP + D-Tagatose 6-phosphate <=> UDP + D-Tagatose 1,6-bisphosphate (R03238, EC 2.7.1.11). Catalysed by 6-phosphofructokinase 1: pfkmb, 119901704, pfkla, pfkma, pfkpa.
  D-Tagatose 6-phosphate <=> D-Tagatose 1,6-bisphosphate. ITP + D-Tagatose 6-phosphate <=> IDP + D-Tagatose 1,6-bisphosphate (R03239, EC 2.7.1.11). Catalysed by 6-phosphofructokinase 1: pfkmb, 119901704, pfkla, pfkma, pfkpa.
  D-myo-Inositol 1,4,5-trisphosphate <=> 1D-myo-Inositol 1,4-bisphosphate. D-myo-Inositol 1,4,5-trisphosphate + H2O <=> 1D-myo-Inositol 1,4-bisphosphate + Orthophosphate (R03394, EC 3.1.3.56). Catalysed by inositol polyphosphate 5-phosphatase INPP5A: inpp5l, inpp5a; inositol polyphosphate 5-phosphatase INPP5J/K: inpp5ka, inpp5jb, inpp5kb, inpp5ja.
  1D-myo-Inositol 1,4-bisphosphate <=> myo-Inositol 4-phosphate. 1D-myo-Inositol 1,4-bisphosphate + H2O <=> myo-Inositol 4-phosphate + Orthophosphate (R03393, EC 3.1.3.57). Catalysed by inositol polyphosphate 1-phosphatase: inpp1.
  myo-Inositol 4-phosphate <=> myo-Inositol. myo-Inositol 4-phosphate + H2O <=> myo-Inositol + Orthophosphate (R01186, EC 3.1.3.25). Catalysed by myo-inositol-1(or 4)-monophosphatase: impa1, 119912014, 119912023.
  D-myo-Inositol 1,4,5-trisphosphate <=> 1D-myo-Inositol 1,3,4,5-tetrakisphosphate. 1D-myo-Inositol 1,3,4,5-tetrakisphosphate + H2O <=> D-myo-Inositol 1,4,5-trisphosphate + Orthophosphate (R03434, EC 3.1.3.62). Catalysed by multiple inositol-polyphosphate phosphatase / 2,3-bisphosphoglycerate 3-phosphatase: 119915874, 119917535, 119917536.
  1D-myo-Inositol 1,3,4,5-tetrakisphosphate <=> 1D-myo-Inositol 1,3,4-trisphosphate. ATP + 1D-myo-Inositol 1,3,4-trisphosphate <=> ADP + 1D-myo-Inositol 1,3,4,5-tetrakisphosphate (R03428, EC 2.7.1.159). Catalysed by inositol-1,3,4-trisphosphate 5/6-kinase / inositol-tetrakisphosphate 1-kinase: 119883006, itpk1b.
  D-myo-Inositol 1,4,5-trisphosphate <=> 1D-myo-Inositol 1,4,5,6-tetrakisphosphate. ATP + D-myo-Inositol 1,4,5-trisphosphate <=> ADP + 1D-myo-Inositol 1,4,5,6-tetrakisphosphate (R05800, EC 2.7.1.151). Catalysed by inositol-polyphosphate multikinase: ipmkb.
  1D-myo-Inositol 1,4,5,6-tetrakisphosphate <=> 1D-myo-Inositol 1,3,4,5,6-pentakisphosphate. ATP + 1D-myo-Inositol 1,4,5,6-tetrakisphosphate <=> ADP + 1D-myo-Inositol 1,3,4,5,6-pentakisphosphate (R05801, EC 2.7.1.151). Catalysed by inositol-polyphosphate multikinase: ipmkb.
  Putrescine <=> 4-Aminobutyraldehyde. Putrescine + Oxygen + H2O <=> 4-Aminobutyraldehyde + Ammonia + Hydrogen peroxide (R01151, EC 1.4.3.22). Catalysed by diamine oxidase: 119899852, 119899859, 119899864, aoc1, 119913472.
  4-Aminobutyraldehyde <=> 4-Aminobutanoate. 4-Aminobutyraldehyde + NADP+ + H2O <=> 4-Aminobutanoate + NADPH + H+ (R01986, EC 1.2.1.3). Catalysed by aldehyde dehydrogenase (NAD+): aldh16a1, 119883021, 119883022, aldh3a2b, 119896906; aldehyde dehydrogenase family 9 member A1: 119901224, aldh9a1b, 119915248; aldehyde dehydrogenase family 7 member A1: aldh7a1.
  4-Aminobutyraldehyde <=> 4-Aminobutanoate. 4-Aminobutyraldehyde + NAD+ + H2O <=> 4-Aminobutanoate + NADH + H+ (R02549, EC 1.2.1.3). Catalysed by aldehyde dehydrogenase (NAD+): aldh16a1, 119883021, 119883022, aldh3a2b, 119896906; aldehyde dehydrogenase family 9 member A1: 119901224, aldh9a1b, 119915248; aldehyde dehydrogenase family 7 member A1: aldh7a1.
  N-Methylputrescine <=> 1-Methylpyrrolinium. N-Methylputrescine + Oxygen + H+ <=> 1-Methylpyrrolinium + Hydrogen peroxide + Ammonia (R04027, EC 1.4.3.21). Catalysed by primary-amine oxidase: aoc2.
  Putrescine <=> N-Acetylputrescine. Acetyl-CoA + Putrescine <=> CoA + N-Acetylputrescine (R01154, EC 2.3.1.57). Catalysed by diamine N-acetyltransferase: 119894991, sat2b (119896193), 119896383, si:dkey-19b23.15 (119911737).
  Spermidine <=> Spermine. S-Adenosylmethioninamine + Spermidine <=> 5'-Methylthioadenosine + Spermine (R02869, EC 2.5.1.22). Catalysed by spermine synthase: sms (119895376).
  5-Hydroxy-L-tryptophan <=> 5-Hydroxy-N-formylkynurenine. 5-Hydroxy-L-tryptophan + Oxygen <=> 5-Hydroxy-N-formylkynurenine (R02702, EC 1.13.11.52). Catalysed by indoleamine 2,3-dioxygenase: ido1, 119917540.
  5-Hydroxy-N-formylkynurenine <=> 5-Hydroxykynurenine. 5-Hydroxy-N-formylkynurenine + H2O <=> 5-Hydroxykynurenine + Formate (R04911, EC 3.5.1.9). Catalysed by arylformamidase: afmid.
  L-Noradrenaline <=> 3,4-Dihydroxymandelaldehyde. L-Noradrenaline + H2O + Oxygen <=> 3,4-Dihydroxymandelaldehyde + Ammonia + Hydrogen peroxide (R02532, EC 1.4.3.4). Catalysed by monoamine oxidase: maoa, si:ch211-127i16.2.
  3,4-Dihydroxymandelaldehyde <=> L-Adrenaline. L-Adrenaline + H2O + Oxygen <=> 3,4-Dihydroxymandelaldehyde + Methylamine + Hydrogen peroxide (R02919, EC 1.4.3.4). Catalysed by monoamine oxidase: maoa, si:ch211-127i16.2.
  L-Adrenaline <=> L-Metanephrine. S-Adenosyl-L-methionine + L-Adrenaline <=> S-Adenosyl-L-homocysteine + L-Metanephrine (R02920, EC 2.1.1.6). Catalysed by catechol O-methyltransferase: tomt, 119886699, 119886780, 119888919, comta.
  L-Metanephrine <=> 3-Methoxy-4-hydroxyphenylglycolaldehyde. L-Metanephrine + H2O + Oxygen <=> 3-Methoxy-4-hydroxyphenylglycolaldehyde + Hydrogen peroxide + Methylamine (R04894, EC 1.4.3.4). Catalysed by monoamine oxidase: maoa, si:ch211-127i16.2.
  3-Methoxy-4-hydroxyphenylglycolaldehyde <=> 3-Methoxy-4-hydroxymandelate. 3-Methoxy-4-hydroxyphenylglycolaldehyde + NAD+ + H2O <=> 3-Methoxy-4-hydroxymandelate + NADH + H+ (R04891, EC 1.2.1.5). Catalysed by aldehyde dehydrogenase (NAD(P)+): aldh3b4, aldh3b1.
  3-Methoxy-4-hydroxyphenylglycolaldehyde <=> 3-Methoxy-4-hydroxymandelate. 3-Methoxy-4-hydroxyphenylglycolaldehyde + NADP+ + H2O <=> 3-Methoxy-4-hydroxymandelate + NADPH + H+ (R04892, EC 1.2.1.5). Catalysed by aldehyde dehydrogenase (NAD(P)+): aldh3b4, aldh3b1.
  3,4-Dihydroxymandelaldehyde <=> 3,4-Dihydroxyphenylethyleneglycol. 3,4-Dihydroxyphenylethyleneglycol + NAD+ <=> 3,4-Dihydroxymandelaldehyde + NADH + H+ (R04880, EC 1.1.1.1). Catalysed by S-(hydroxymethyl)glutathione dehydrogenase / alcohol dehydrogenase: 119888261, 119888263, 119910194, 119910195, 119910199.
  3,4-Dihydroxyphenylethyleneglycol <=> 3-Methoxy-4-hydroxyphenylethyleneglycol. S-Adenosyl-L-methionine + 3,4-Dihydroxyphenylethyleneglycol <=> S-Adenosyl-L-homocysteine + 3-Methoxy-4-hydroxyphenylethyleneglycol (R04881, EC 2.1.1.6). Catalysed by catechol O-methyltransferase: tomt, 119886699, 119886780, 119888919, comta.
  3,4-Dihydroxymandelaldehyde <=> 3,4-Dihydroxymandelate. 3,4-Dihydroxymandelaldehyde + NAD+ + H2O <=> 3,4-Dihydroxymandelate + NADH + H+ (R04882, EC 1.2.1.5). Catalysed by aldehyde dehydrogenase (NAD(P)+): aldh3b4, aldh3b1.
  3,4-Dihydroxymandelate <=> 3-Methoxy-4-hydroxymandelate. S-Adenosyl-L-methionine + 3,4-Dihydroxymandelate <=> S-Adenosyl-L-homocysteine + 3-Methoxy-4-hydroxymandelate (R04887, EC 2.1.1.6). Catalysed by catechol O-methyltransferase: tomt, 119886699, 119886780, 119888919, comta.
  3,4-Dihydroxymandelaldehyde <=> 3,4-Dihydroxymandelate. 3,4-Dihydroxymandelaldehyde + NADP+ + H2O <=> 3,4-Dihydroxymandelate + NADPH + H+ (R04883, EC 1.2.1.5). Catalysed by aldehyde dehydrogenase (NAD(P)+): aldh3b4, aldh3b1.
  L-Noradrenaline <=> L-Normetanephrine. S-Adenosyl-L-methionine + L-Noradrenaline <=> S-Adenosyl-L-homocysteine + L-Normetanephrine (R02534, EC 2.1.1.6). Catalysed by catechol O-methyltransferase: tomt, 119886699, 119886780, 119888919, comta.
  L-Normetanephrine <=> 3-Methoxy-4-hydroxyphenylglycolaldehyde. L-Normetanephrine + H2O + Oxygen <=> 3-Methoxy-4-hydroxyphenylglycolaldehyde + Ammonia + Hydrogen peroxide (R04893, EC 1.4.3.4). Catalysed by monoamine oxidase: maoa, si:ch211-127i16.2.
  L-Glutamate 5-semialdehyde <=> L-Glutamate. L-Glutamate 5-semialdehyde + NAD+ + H2O <=> L-Glutamate + NADH + H+ (R00245, EC 1.2.1.88). Catalysed by 1-pyrroline-5-carboxylate dehydrogenase: aldh4a1.
  3'-Phosphoadenylyl sulfate <=> Adenylyl sulfate. 3'-Phosphoadenylyl sulfate + H2O <=> Adenylyl sulfate + Orthophosphate (R00508, EC 3.1.3.7). Catalysed by 3'(2'), 5'-bisphosphate nucleotidase: bpnt1 (119908531); Golgi-resident PAP phosphatase: 119898429, bpnt2 (119902579).
  D-Galactose <=> Galactitol. D-Galactose + NADH + H+ <=> Galactitol + NAD+ (R01093, EC 1.1.1.21). Catalysed by aldehyde reductase: 119918239, akr1b1.2, akr1b1.1.
  D-Galactose <=> Galactitol. D-Galactose + NADPH + H+ <=> Galactitol + NADP+ (R01095, EC 1.1.1.21). Catalysed by aldehyde reductase: 119918239, akr1b1.2, akr1b1.1.
  UDP-alpha-D-galactose <=> Lactose. UDP-alpha-D-galactose + D-Glucose <=> UDP + Lactose (R00503, EC 2.4.1.22). Catalysed by beta-1,4-galactosyltransferase 1: 119884175, 119908413; beta-1,4-galactosyltransferase 2: b4galt2.
  Lactose <=> alpha-D-Glucose + D-Galactose. Lactose + H2O <=> alpha-D-Glucose + D-Galactose (R01678, EC 3.2.1.108, 3.2.1.23). Catalysed by lactase-phlorizin hydrolase: 119903852; beta-galactosidase: glb1.
  Raffinose <=> Sucrose. Raffinose + H2O <=> D-Galactose + Sucrose (R01103, EC 3.2.1.22). Catalysed by alpha-galactosidase: gla (119888678).
  Melibiose <=> D-Glucose. Melibiose + H2O <=> D-Galactose + D-Glucose (R01101, EC 3.2.1.22). Catalysed by alpha-galactosidase: gla.
  D-Gal alpha 1->6D-Gal alpha 1->6D-Glucose <=> D-Galactose. D-Gal alpha 1->6D-Gal alpha 1->6D-Glucose + H2O <=> D-Galactose + Melibiose (R05549, EC 3.2.1.22). Catalysed by alpha-galactosidase: gla.
  Raffinose <=> Stachyose. Stachyose + H2O <=> Raffinose + D-Galactose (R03634, EC 3.2.1.22). Catalysed by alpha-galactosidase: gla.
  1-Alkyl-2-acylglycerol <=> 1-Alkyl-2-acylglycerophosphoethanolamine. CDP-ethanolamine + 1-Alkyl-2-acylglycerol <=> CMP + 1-Alkyl-2-acylglycerophosphoethanolamine (R06364, EC 2.7.8.1). Catalysed by ethanolaminephosphotransferase: selenoi; choline/ethanolamine phosphotransferase: cept1b.
  sn-Glycerol 3-phosphate <=> Glycerone phosphate. sn-Glycerol 3-phosphate + NAD+ <=> Glycerone phosphate + NADH + H+ (R00842, EC 1.1.1.8). Catalysed by glycerol-3-phosphate dehydrogenase (NAD+): 119886745, 119904757, 119905288.
  sn-Glycerol 3-phosphate <=> Glycerol. ATP + Glycerol <=> ADP + sn-Glycerol 3-phosphate (R00847, EC 2.7.1.30). Catalysed by glycerol kinase: 119903459, gk (119904274).
  sn-Glycerol 3-phosphate <=> Glycerone phosphate. sn-Glycerol 3-phosphate + FAD <=> Glycerone phosphate + FADH2 (R00848, EC 1.1.5.3). Catalysed by glycerol-3-phosphate dehydrogenase: gpd2 (119905008).
  Acylglycerone phosphate <=> O-Alkylglycerone phosphate. Acylglycerone phosphate + Long-chain alcohol <=> O-Alkylglycerone phosphate + Long-chain acid anion (R04311, EC 2.5.1.26). Catalysed by alkyldihydroxyacetonephosphate synthase: agps (119904121).
  1-Alkyl-2-acetyl-sn-glycerol <=> 2-Acetyl-1-alkyl-sn-glycero-3-phosphocholine. CDP-choline + 1-Alkyl-2-acetyl-sn-glycerol <=> CMP + 2-Acetyl-1-alkyl-sn-glycero-3-phosphocholine (R04321, EC 2.7.8.2). Catalysed by diacylglycerol cholinephosphotransferase: chpt1; choline/ethanolamine phosphotransferase: cept1b.
  2-Acetyl-1-alkyl-sn-glycero-3-phosphocholine <=> 1-Organyl-2-lyso-sn-glycero-3-phosphocholine. Acetyl-CoA + 1-Organyl-2-lyso-sn-glycero-3-phosphocholine <=> CoA + 2-Acetyl-1-alkyl-sn-glycero-3-phosphocholine (R03437, EC 2.3.1.67). Catalysed by lysophosphatidylcholine acyltransferase / lyso-PAF acetyltransferase: lpcat2 (119890358), 119897884, lpcat1 (119907722); lysophospholipid acyltransferase: lpcat4 (119912259).
  1-Organyl-2-lyso-sn-glycero-3-phosphocholine <=> 1-Radyl-2-acyl-sn-glycero-3-phosphocholine. Acyl-CoA + 1-Organyl-2-lyso-sn-glycero-3-phosphocholine <=> CoA + 1-Radyl-2-acyl-sn-glycero-3-phosphocholine (R03438, EC 2.3.1.23). Catalysed by lysophosphatidylcholine acyltransferase / lyso-PAF acetyltransferase: lpcat2, 119897884, lpcat1.
  1-Organyl-2-lyso-sn-glycero-3-phosphocholine <=> 1-Radyl-2-acyl-sn-glycero-3-phosphocholine. 1-Radyl-2-acyl-sn-glycero-3-phosphocholine + H2O <=> 1-Organyl-2-lyso-sn-glycero-3-phosphocholine + Carboxylate (R07387, EC 3.1.1.4). Catalysed by secretory phospholipase A2: proca1, 119889596, 119891227, zgc:92162, pla2g1b, 119896372, 119898909, 119899759, pla2g3, 119915001, 119915071, pla2g12b; phospholipase B1, membrane-associated: 119908530, plb1, 119910996; cytosolic phospholipase A2: 119882257, 119896422, pla2g4ab; calcium-independent phospholipase A2: pla2g6; HRAS-like suppressor 3: rarres3l, 119889085, 119894307, 119909866, plaat1l.
  2-Acetyl-1-alkyl-sn-glycero-3-phosphocholine <=> 1-Organyl-2-lyso-sn-glycero-3-phosphocholine. 2-Acetyl-1-alkyl-sn-glycero-3-phosphocholine + H2O <=> 1-Organyl-2-lyso-sn-glycero-3-phosphocholine + Acetate (R04452, EC 3.1.1.47). Catalysed by platelet-activating factor acetylhydrolase: pla2g7 (119908567); platelet-activating factor acetylhydrolase IB subunit alpha: 119883105, 119895542; platelet-activating factor acetylhydrolase IB subunit beta/gamma: pafah1b2 (119896034), pafah1b3 (119897358).
  1,2-Diacyl-sn-glycerol <=> Phosphatidate. ATP + 1,2-Diacyl-sn-glycerol <=> ADP + Phosphatidate (R02240, EC 2.7.1.107). Catalysed by diacylglycerol kinase (ATP): 119882796, 119885088, dgkab (119886032), 119887750, 119888974, dgkzb (119893637), dgkb (119897050), dgke (119899730), 119900707, dgkg (119904552), dgkh (119904580), dgkaa (119905196), si:dkey-172j4.3 (119912375), dgki (119918081).
  N-Acetyl-D-glucosamine 6-phosphate <=> D-Glucosamine 6-phosphate. N-Acetyl-D-glucosamine 6-phosphate + H2O <=> D-Glucosamine 6-phosphate + Acetate (R02059, EC 3.5.1.25). Catalysed by N-acetylglucosamine-6-phosphate deacetylase: amdhd2 (119896554).
  cis-4-Hydroxy-D-proline <=> 1-Pyrroline-4-hydroxy-2-carboxylate. cis-4-Hydroxy-D-proline + Oxygen <=> 1-Pyrroline-4-hydroxy-2-carboxylate + Hydrogen peroxide (R04221, EC 1.4.3.3). Catalysed by D-amino-acid oxidase: 119891819.
  3-(Methylthio)propanoate <=> 1,2-Dihydroxy-5-(methylthio)pent-1-en-3-one. 1,2-Dihydroxy-5-(methylthio)pent-1-en-3-one + Oxygen <=> 3-(Methylthio)propanoate + Formate + CO (R07363, EC 1.13.11.53). Catalysed by 1,2-dihydroxy-3-keto-5-methylthiopentene dioxygenase: adi1.
  Ethylene oxide <=> Ethylene glycol. Ethylene oxide + H2O <=> Ethylene glycol (R05842, EC 3.3.2.10). Catalysed by soluble epoxide hydrolase / lipid-phosphate phosphatase: 119892822, 119901244, 119901687, 119901935, 119903463, 119915610.
  Phytic acid <=> 1-Diphosinositol pentakisphosphate. ATP + Phytic acid <=> ADP + 1-Diphosinositol pentakisphosphate (R05799, EC 2.7.4.24). Catalysed by inositol-hexakisphosphate/diphosphoinositol-pentakisphosphate 1-kinase: 119890281, ppip5k1b (119893822).
  1-Diphosinositol pentakisphosphate <=> 1D-myo-Inositol 1,5-bis(diphosphate) 2,3,4,6-tetrakisphosphate. ATP + 1-Diphosinositol pentakisphosphate <=> ADP + 1D-myo-Inositol 1,5-bis(diphosphate) 2,3,4,6-tetrakisphosphate (R10548, EC 2.7.4.21). Catalysed by inositol-hexakisphosphate 5-kinase: ip6k2b (119885612), ip6k1 (119886007), 119886474.
  Phytic acid <=> 5-PP-InsP5. ATP + Phytic acid <=> ADP + 5-PP-InsP5 (R09087, EC 2.7.4.21). Catalysed by inositol-hexakisphosphate 5-kinase: ip6k2b, ip6k1, 119886474.
  5-PP-InsP5 <=> 1D-myo-Inositol 1,5-bis(diphosphate) 2,3,4,6-tetrakisphosphate. ATP + 5-PP-InsP5 <=> ADP + 1D-myo-Inositol 1,5-bis(diphosphate) 2,3,4,6-tetrakisphosphate (R08964, EC 2.7.4.24). Catalysed by inositol-hexakisphosphate/diphosphoinositol-pentakisphosphate 1-kinase: 119890281, ppip5k1b.
  Calcidiol <=> Secalciferol. Calcidiol + 2 Reduced adrenal ferredoxin + 2 H+ + Oxygen <=> Secalciferol + 2 Oxidized adrenal ferredoxin + H2O (R09516, EC 1.14.15.16). Catalysed by vitamin D3 24-hydroxylase: cyp24a1 (119885885).
  Calcitriol <=> Calcitetrol. Calcitriol + 2 Reduced adrenal ferredoxin + 2 H+ + Oxygen <=> Calcitetrol + 2 Oxidized adrenal ferredoxin + H2O (R09515, EC 1.14.15.16). Catalysed by vitamin D3 24-hydroxylase: cyp24a1.
  1-Acylglycerol <=> 1-Acyl-sn-glycerol 3-phosphate. ATP + 1-Acylglycerol <=> ADP + 1-Acyl-sn-glycerol 3-phosphate (R02757, EC 2.7.1.94). Catalysed by acylglycerol kinase: agk (119893027).
  1-Acylglycerol <=> 1,2-Diacyl-sn-glycerol. Acyl-CoA + 1-Acylglycerol <=> CoA + 1,2-Diacyl-sn-glycerol (R03755, EC 2.3.1.22). Catalysed by 2-acylglycerol O-acyltransferase 2: mogat2 (119894752), mogat3a (119912417).
  1-Acylglycerol <=> 1,2-Diacyl-sn-glycerol. 2,3-Dehydroacyl-CoA + 1-Acylglycerol <=> CoA + 1,2-Diacyl-sn-glycerol (R03756, EC 2.3.1.22). Catalysed by 2-acylglycerol O-acyltransferase 2: mogat2, mogat3a.
  Lactosylceramide <=> Globotriaosylceramide. H2O + Globotriaosylceramide <=> D-Galactose + Lactosylceramide (R05961, EC 3.2.1.22). Catalysed by alpha-galactosidase: gla.
  Globotriaosylceramide <=> Globoside. H2O + Globoside <=> N-Acetyl-D-galactosamine + Globotriaosylceramide (R05963, EC 3.2.1.52). Catalysed by hexosaminidase: hexa, hexb.
  Galactosylgloboside <=> Monosialylgalactosylgloboside. CMP-N-acetylneuraminate + Galactosylgloboside <=> CMP + Monosialylgalactosylgloboside (R05967, EC 2.4.3.2). Catalysed by beta-galactoside alpha-2,3-sialyltransferase (sialyltransferase 4A): 119908028; beta-galactoside alpha-2,3-sialyltransferase (sialyltransferase 4B): st3gal2.
  Monosialylgalactosylgloboside <=> V3(NeuAc)2-Gb5Cer. Monosialylgalactosylgloboside + CMP-N-acetylneuraminate <=> V3(NeuAc)2-Gb5Cer + CMP (R13175, EC 2.4.3.8). Catalysed by alpha-N-acetylneuraminate alpha-2,8-sialyltransferase (sialyltransferase 8A): st8sia1.
  Lactosylceramide <=> iGb3-Cer. UDP-D-galactose + Lactosylceramide <=> UDP + iGb3-Cer (R11320, EC 2.4.1.87). Catalysed by alpha-1,3-galactosyltransferase 2: 119885654, 119890562.
  GM3 <=> GM2. UDP-N-acetyl-D-galactosamine + GM3 <=> UDP + GM2 (R05939, EC 2.4.1.92). Catalysed by (N-Acetylneuraminyl)-galactosylglucosylceramide N-acetylgalactosaminyltransferase: b4galnt1b (119886148), b4galnt1a (119905488).
  GM2 <=> GM1. UDP-D-galactose + GM2 <=> UDP + GM1 (R05941, EC 2.4.1.62). Catalysed by ganglioside galactosyltransferase: b3galt4 (119905345).
  GM1 <=> GD1a. CMP-N-acetylneuraminate + GM1 <=> CMP + GD1a (R05942, EC 2.4.3.2). Catalysed by beta-galactoside alpha-2,3-sialyltransferase (sialyltransferase 4A): 119908028; beta-galactoside alpha-2,3-sialyltransferase (sialyltransferase 4B): st3gal2.
  GD1a <=> GT1a. CMP-N-acetylneuraminate + GD1a <=> CMP + GT1a (R05943, EC 2.4.3.-). Catalysed by alpha-N-acetyl-neuraminate alpha-2,8-sialyltransferase (sialyltransferase 8E): st8sia5.
  GM2 <=> GM1. GM1 + H2O <=> GM2 + D-Galactose (R06010, EC 3.2.1.23). Catalysed by beta-galactosidase: glb1.
  GM3 <=> GM2. GM2 + H2O <=> GM3 + N-Acetyl-D-galactosamine (R06004, EC 3.2.1.52). Catalysed by hexosaminidase: hexa, hexb.
  GD3 <=> GD2. UDP-N-acetyl-D-galactosamine + GD3 <=> UDP + GD2 (R05946, EC 2.4.1.92). Catalysed by (N-Acetylneuraminyl)-galactosylglucosylceramide N-acetylgalactosaminyltransferase: b4galnt1b, b4galnt1a.
  GD2 <=> GD1b. UDP-D-galactose + GD2 <=> UDP + GD1b (R05948, EC 2.4.1.62). Catalysed by ganglioside galactosyltransferase: b3galt4.
  GD1b <=> GT1b. CMP-N-acetylneuraminate + GD1b <=> CMP + GT1b (R05949, EC 2.4.3.2). Catalysed by beta-galactoside alpha-2,3-sialyltransferase (sialyltransferase 4A): 119908028; beta-galactoside alpha-2,3-sialyltransferase (sialyltransferase 4B): st3gal2.
  GT1b <=> GQ1b. CMP-N-acetylneuraminate + GT1b <=> CMP + GQ1b (R05950, EC 2.4.99.-). Catalysed by alpha-N-acetyl-neuraminate alpha-2,8-sialyltransferase (sialyltransferase 8E): st8sia5.
  GT3 <=> GT2. UDP-N-acetyl-D-galactosamine + GT3 <=> UDP + GT2 (R05952, EC 2.4.1.92). Catalysed by (N-Acetylneuraminyl)-galactosylglucosylceramide N-acetylgalactosaminyltransferase: b4galnt1b, b4galnt1a.
  GT2 <=> GT1c. UDP-D-galactose + GT2 <=> UDP + GT1c (R05953, EC 2.4.1.62). Catalysed by ganglioside galactosyltransferase: b3galt4.
  Choline phosphate <=> Choline. Choline phosphate + H2O <=> Choline + Orthophosphate (R06871, EC 3.1.3.75). Catalysed by phosphoethanolamine/phosphocholine phosphatase: phospho1 (119892928), 119916387.
  Phosphatidylethanolamine <=> Phosphatidate. Phosphatidylethanolamine + H2O <=> Ethanolamine + Phosphatidate (R02051, EC 3.1.4.4). Catalysed by phospholipase D1/2: 119884573, 119895767, pld1b, pld1a; phospholipase D3/4: pld3, pld7, 119910550.
  Phosphatidylethanolamine <=> Phosphatidylserine. Phosphatidylethanolamine + L-Serine <=> Phosphatidylserine + Ethanolamine (R07376, EC 2.7.8.29). Catalysed by phosphatidylserine synthase 2: ptdss2 (119893609).
  CDP-diacylglycerol <=> Phosphatidylglycerophosphate. CDP-diacylglycerol + sn-Glycerol 3-phosphate <=> CMP + Phosphatidylglycerophosphate (R01801, EC 2.7.8.5). Catalysed by CDP-diacylglycerol---glycerol-3-phosphate 3-phosphatidyltransferase: 119915653.
  CDP-diacylglycerol + Phosphatidylglycerol <=> Cardiolipin. Phosphatidylglycerol + CDP-diacylglycerol <=> Cardiolipin + CMP (R02030, EC 2.7.8.41). Catalysed by cardiolipin synthase (CMP-forming): crls1 (119912386).
  D-Glucose 6-phosphate <=> D-Glucose. ATP + D-Glucose <=> ADP + D-Glucose 6-phosphate (R00299, EC 2.7.1.1, 2.7.1.2). Catalysed by hexokinase: 119884553, hkdc1, 119889994, 119891113, 119891493, 119895022, 119897855; glucokinase: gck.
  D-Glucose 6-phosphate <=> D-Glucose. D-Glucose 6-phosphate + H2O <=> D-Glucose + Orthophosphate (R00303, EC 3.1.3.9). Catalysed by glucose-6-phosphatase: g6pc3, 119915799, g6pc1a.1, 119918811.
  D-Glucose 6-phosphate <=> D-Fructose 6-phosphate (R00771, EC 5.3.1.9). Catalysed by glucose-6-phosphate isomerase: gpib, gpia.
  D-Glucose 6-phosphate <=> 1D-myo-Inositol 3-phosphate (R07324, EC 5.5.1.4). Catalysed by myo-inositol-1-phosphate synthase: 119885222, 119909949.
  D-Ornithine <=> 5-Amino-2-oxopentanoic acid. D-Ornithine + H2O + Oxygen <=> 5-Amino-2-oxopentanoic acid + Ammonia + Hydrogen peroxide (R02457, EC 1.4.3.3). Catalysed by D-amino-acid oxidase: 119891819.
  Lactosylceramide <=> Glucosylceramide. Lactosylceramide + H2O <=> Glucosylceramide + D-Galactose (R03355, EC 3.2.1.23). Catalysed by beta-galactosidase: glb1.
  Lactosylceramide <=> GA2. UDP-N-acetyl-D-galactosamine + Lactosylceramide <=> UDP + GA2 (R05938, EC 2.4.1.92). Catalysed by (N-Acetylneuraminyl)-galactosylglucosylceramide N-acetylgalactosaminyltransferase: b4galnt1b, b4galnt1a.
  GA2 <=> Asialo-GM1. UDP-D-galactose + GA2 <=> UDP + Asialo-GM1 (R05956, EC 2.4.1.62). Catalysed by ganglioside galactosyltransferase: b3galt4.
  Asialo-GM1 <=> GM1b. CMP-N-acetylneuraminate + Asialo-GM1 <=> CMP + GM1b (R05957, EC 2.4.3.2). Catalysed by beta-galactoside alpha-2,3-sialyltransferase (sialyltransferase 4A): 119908028; beta-galactoside alpha-2,3-sialyltransferase (sialyltransferase 4B): st3gal2.
  GM1b <=> GD1c. CMP-N-acetylneuraminate + GM1b <=> CMP + GD1c (R05958). Catalysed by alpha-N-acetyl-neuraminate alpha-2,8-sialyltransferase (sialyltransferase 8E): st8sia5.
  Lactosylceramide <=> Lactosylceramide sulfate. 3'-Phosphoadenylyl sulfate + Lactosylceramide <=> Adenosine 3',5'-bisphosphate + Lactosylceramide sulfate (R12960, EC 2.8.2.11). Catalysed by galactosylceramide sulfotransferase: gal3st1a, 119914286, 119917236.
  Lactosylceramide sulfate <=> Gangliotriaosylceramide-II3 sulfate. UDP-N-acetyl-D-galactosamine + Lactosylceramide sulfate <=> UDP + Gangliotriaosylceramide-II3 sulfate (R12962, EC 2.4.1.92). Catalysed by (N-Acetylneuraminyl)-galactosylglucosylceramide N-acetylgalactosaminyltransferase: b4galnt1b, b4galnt1a.
  Lactosylceramide sulfate <=> Gangliotriaosylceramide-II3 sulfate. Gangliotriaosylceramide-II3 sulfate + H2O <=> Lactosylceramide sulfate + N-Acetyl-D-galactosamine (R12963, EC 3.2.1.52). Catalysed by hexosaminidase: hexa, hexb.
  Lactosylceramide <=> Lactosylceramide sulfate. Lactosylceramide sulfate + H2O <=> Lactosylceramide + Sulfate (R12961, EC 3.1.6.8). Catalysed by arylsulfatase A: arsa.
  Glutathione <=> Cys-Gly. Glutathione + H2O <=> Cys-Gly + L-Glutamate (R00494, EC 3.4.19.13). Catalysed by gamma-glutamyltranspeptidase / glutathione hydrolase: 119885771, 119900351, 119905414; gamma-glutamyltranspeptidase / glutathione hydrolase / leukotriene-C4 hydrolase: ggt1a (119892133), ggt5a (119892480), ggt5b (119914486), ggt1b (119914956).
  Cys-Gly <=> Glycine + L-Cysteine. Cys-Gly + H2O <=> L-Cysteine + Glycine (R00899, EC 3.4.11.1, 3.4.11.2). Catalysed by leucyl aminopeptidase: zgc:152830 (119891325), 119891716, 119909677; aminopeptidase N: 119889853, 119889854, anpeplb (119893968), 119894146; cytosol aminopeptidase: lap3 (119898814).
  Glutathione <=> (5-L-Glutamyl)-L-amino acid. Glutathione + L-Amino acid <=> Cys-Gly + (5-L-Glutamyl)-L-amino acid (R01262, EC 2.3.2.2). Catalysed by gamma-glutamyltranspeptidase / glutathione hydrolase: 119885771, 119900351, 119905414; gamma-glutamyltranspeptidase / glutathione hydrolase / leukotriene-C4 hydrolase: ggt1a, ggt5a, ggt5b, ggt1b.
  (5-L-Glutamyl)-L-amino acid <=> 5-Oxoproline. (5-L-Glutamyl)-L-amino acid <=> 5-Oxoproline + L-Amino acid (R03749, EC 4.3.2.9). Catalysed by gamma-glutamylcyclotransferase: ggctb, ggcta.
  Glutathione <=> R-S-Glutathione. RX + Glutathione <=> Halide + R-S-Glutathione (R03522, EC 2.5.1.18). Catalysed by glutathione S-transferase: 119891829, 119891892, mgst3a (119902392), 119905600, gstt2 (119906130), 119907068, 119907069, mgst3b (119911038), 119915246, 119915306, 119917303, gsta.1 (119917349), 119918373; glutathione S-transferase kappa 1: 119897462; glutathione transferase: lancl1 (119904643).
  R-S-Glutathione <=> R-S-Cysteinylglycine. R-S-Glutathione + H2O <=> R-S-Cysteinylglycine + L-Glutamate (R03916, EC 2.3.2.2). Catalysed by gamma-glutamyltranspeptidase / glutathione hydrolase: 119885771, 119900351, 119905414; gamma-glutamyltranspeptidase / glutathione hydrolase / leukotriene-C4 hydrolase: ggt1a, ggt5a, ggt5b, ggt1b.

Name of this pathway: Metabolic pathways - Micropterus salmoides (largemouth bass)
KEGG pathway msam01100
